filtered-Reactions.tbl (DriesClose/Validation-PaRMMoSaHN): pyrimidine deoxyribonucleotides dephosphorylation
Organism: an organism or community that the file does not name
15 reactions and 1 gene.

reaction | equation | compartment | EC | gene rule | PMID
rxn00076_c0: NAD+ phosphohydrolase | H2O + NAD -> 2 H+ + AMP + Nicotinamide ribonucleotide | cytosol | 3.6.1.23, 3.6.1.9, 3.6.1.19 | MAHDIM_01495 | -
rxn00121_c0: FAD nucleotidohydrolase | H2O + FAD -> 2 H+ + AMP + FMN | cytosol | 3.6.1.23, 3.6.1.9, 3.6.1.19 | MAHDIM_01495 | -
rxn00212_c0: UDP-glucose glucophosphohydrolase | H2O + UDP-glucose -> 2 H+ + UMP + Glucose-1-phosphate | cytosol | 3.6.1.23, 3.6.1.9, 3.6.1.19 | MAHDIM_01495 | -
rxn00301_c0: GTP diphosphohydrolase (diphosphate-forming) | H2O + GTP -> PPi + 2 H+ + GMP | cytosol | 3.6.1.23, 3.6.1.9, 3.6.1.19 | MAHDIM_01495 | -
rxn00359_c0: 3'-phosphoadenylyl-sulfate sulfohydrolase | H2O + 3-phosphoadenylylsulfate -> 2 H+ + Adenosine 3-5-bisphosphate + Sulfate | cytosol | 3.6.1.23, 3.6.1.9, 3.6.1.19 | MAHDIM_01495 | -
rxn00463_c0: Uridine triphosphate pyrophosphohydrolase | H2O + UTP -> PPi + 2 H+ + UMP | cytosol | 3.6.1.23, 3.6.1.9, 3.6.1.19 | MAHDIM_01495 | -
rxn00514_c0: Inosine 5'-triphosphate pyrophosphohydrolase | H2O + ITP -> PPi + 2 H+ + IMP | cytosol | 3.6.1.23, 3.6.1.9, 3.6.1.19 | MAHDIM_01495 | -
rxn01351_c0: 2'-Deoxyguanosine 5'-triphosphate diphosphohydrolase | H2O + dGTP -> PPi + 2 H+ + dGMP | cytosol | 3.6.1.23, 3.6.1.9, 3.6.1.19 | MAHDIM_01495 | -
rxn01519_c0: dUTP nucleotidohydrolase | H2O + dUTP -> PPi + 2 H+ + dUMP | cytosol | 3.6.1.23, 3.6.1.9, 3.6.1.19 | MAHDIM_01495 | -
rxn01962_c0: XTP pyrophosphohydrolase | H2O + XTP -> PPi + 2 H+ + XMP | cytosol | 3.6.1.23, 3.6.1.9, 3.6.1.19 | MAHDIM_01495 | -
rxn02154_c0: Deamino-NAD+ nucleotidohydrolase | H2O + Deamido-NAD -> 2 H+ + AMP + Nicotinate ribonucleotide | cytosol | 3.6.1.23, 3.6.1.9, 3.6.1.19 | MAHDIM_01495 | -
rxn02176_c0: Dephospho-CoA nucleotidohydrolase | H2O + Dephospho-CoA -> 2 H+ + AMP + Phosphopantetheine | cytosol | 3.6.1.23, 3.6.1.9, 3.6.1.19 | MAHDIM_01495 | -
rxn02518_c0: 2'-Deoxyinosine-5'-triphosphate pyrophosphohydrolase | H2O + dITP -> PPi + 2 H+ + dIMP | cytosol | 3.6.1.23, 3.6.1.9, 3.6.1.19 | MAHDIM_01495 | -
rxn05763_c0: Dinucleotide nucleotidohydrolase | H2O + Dinucleotide -> 2 Mononucleotide | cytosol | 3.6.1.23, 3.6.1.9, 3.6.1.19 | MAHDIM_01495 | -
rxn11771_c0: inosine triphosphate pyrophosphatase | H2O + 6-Thioinosine-5'-triphosphate -> PPi + H+ + 6-Thioinosine 5'-monophosphate | cytosol | 3.6.1.23, 3.6.1.9, 3.6.1.19 | MAHDIM_01495 | -